2026092.4 (emmamglass/Gardnerella_Pangenome): Glycerophospholipid metabolism
Organism: Bifidobacteriaceae bacterium GH005
8 reactions and 7 genes.
The model file names no subsystems; reactions are grouped by the subsystem or pathway that their identifiers have in BiGG, VMH, KEGG or MetaCyc, so a group may be only a fragment of its pathway.
Identifiers like gva:HMPREF0424_0805 are KEGG genes, often of other species, which seem to stand in for this genome's matching genes.

1. CTP:phosphatidate cytidyltransferase, EC 2.7.7.41
   CTP + 1,2-diacyl-sn-glycerol 3-phosphate <-> PPi + CDP-diacylglycerol  (cytosol)
   Genes: gva:HMPREF0424_0805

2. Cdp-Diacylglycerol:Phosphatidylglycerol 3-Phosphatidyltransferase, EC 2.7.8.-
   CDP-diacylglycerol + Phosphatidylglycerol <-> Cardiolipin + CMP + H+  (cytosol)
   Genes: gva:HMPREF0424_0802

3. cardiolipin synthase, EC 2.7.8.-
   2 Phosphatidylglycerol <-> Glycerol + Cardiolipin  (cytosol)
   Genes: xph:XppCFBP6546_13635

4. CDPdiacylglycerol:sn-glycerol-3-phosphate 3-phosphatidyltransferase, EC 2.7.8.5
   Glycerol-3-phosphate + CDP-diacylglycerol <-> Phosphatidylglycerophosphate + CMP + H+  (cytosol)
   Genes: gva:HMPREF0424_0840 or gva:HMPREF0424_1023

5. 1.1.1.8-RXN, EC 1.1.1.94
   NAD + Glycerol-3-phosphate <-> Glycerone-phosphate + NADH + H+  (cytosol)
   Genes: gva:HMPREF0424_1234

6. Glycerol-3-Phosphate Dehydrogenase (Nad(P)+)-(Nadp), EC 1.1.1.94
   NADP + Glycerol-3-phosphate <-> NADPH + H+ + Glycerone-phosphate  (cytosol)
   Genes: gva:HMPREF0424_1234

7. Phsophatidyl-L-serine carboxy-lyase, EC 4.1.1.65
   ps_BS + H+ <-> Phosphatidylethanolamine + CO2  (cytosol)
   Genes: tts:Ththe16_1193

8. 2,3-bis-(O-phytanyl)-sn-glycerol 1-phosphate:acceptor oxidoreductase, EC 1.3.99.34
   (2S)-2,3-bis{[(3R,7R,11R)-3,7,11,15-tetramethylhexadecyl]oxy}propyl phosphate + A <-> 2,3-Bis-O-(geranylgeranyl)glycerol 1-phosphate + AH2  (cytosol)